Butanol Biosynthesis in Shewanella frigidimarina NCIMB 400
Subsystem of Shewanella_frigidimarina_NCIMB_400_SEED_model (yw595/SEED), a genome-scale metabolic model of Shewanella frigidimarina NCIMB 400. It holds 3 reactions and 6 genes.

1. (S)-3-Hydroxybutanoyl-CoA hydro-lyase (rxn02167), EC 4.2.1.17
   (S)-3-Hydroxybutyryl-CoA ⇌ H2O + Crotonyl-CoA  (cytosol)
   Genes: (peg.13) or (peg.2566) or (peg.3203) or (peg.3345)

2. Acetyl-CoA:formate C-acetyltransferase (rxn00157), EC 2.3.1.54
   Acetyl-CoA + Formate ⇌ CoA + Pyruvate  (cytosol)
   Genes: peg.2378

3. rxn02527, EC 1.1.1.-
   NADH + H+ + Butanal ⇌ NAD + n-Butanol  (cytosol)
   Genes: peg.73

Genes: peg.13, peg.2566, peg.3203, peg.3345, peg.2378, peg.73